One subsystem of SRR22360833_bin.26 (ParkinsonLab/Chicken_microbiome), a genome-scale metabolic model of an organism or community that the file does not name: 3 reactions and 1 gene.
The model file names no subsystems; reactions are grouped by the subsystem or pathway that their identifiers have in BiGG, VMH, KEGG or MetaCyc, so a group may be only a fragment of its pathway.

1. Deoxyguanosine:orthophosphate ribosyltransferase, EC 2.4.2.2, 2.4.2.4
   Phosphate + Deoxyguanosine <-> deoxyribose-1-phosphate + Guanine  (cytosol)
   Genes: k141_7285_7861_9021

2. deoxyuridine:orthophosphate 2-deoxy-D-ribosyltransferase, EC 2.4.2.2, 2.4.2.4
   Phosphate + Deoxyuridine <-> deoxyribose-1-phosphate + Uracil  (cytosol)
   Genes: k141_7285_7861_9021

3. Deoxyinosine:orthophosphate ribosyltransferase, EC 2.4.2.2, 2.4.2.4
   Phosphate + Deoxyinosine <-> deoxyribose-1-phosphate + HYXN  (cytosol)
   Genes: k141_7285_7861_9021

Subsystem: adenosine nucleotides degradation II